1367477.3 (emmamglass/ProbioticsAndWomensHealth): Exchange and demand reactions
Organism: Bacillus infantis NRRL B-14911
49 reactions.

Boundary reactions, extracellular, both ways: Folate; Deoxyadenosine; Pyridoxol; Thyminose; L-Methionine; Thiamin; Nicotinamide; Ca2+; L-Proline; L-Tyrosine; L-Valine; Deoxyguanosine; Na+; BIOT; L-Glutamate; Mn2+; Phosphate; Co2+; Riboflavin; L-Phenylalanine; PAN; Mg; Trithionate; Sulfate; Deoxycytidine; L-Tryptophan; K+; Cl-; Nitrate; L-Leucine; Fe2+; H+; Nitrite; H2O; Menaquinol 8; L-Alanine; L-Arginine; L-Asparagine; L-Aspartate; L-Cysteine; L-Glutamine; Glycine; L-Histidine; L-Isoleucine; L-Lysine; L-Serine; L-Threonine; D-Glucose.

Boundary reactions, cytosol, leaves the system: Biomass.